One subsystem of AGORA2 Moraxella catarrhalis O35E, a genome-scale metabolic model of Moraxella catarrhalis O35E, version 2.01: 6 reactions and 10 genes.
Reactions are grouped by the subsystem they have in other AGORA2 strains.

reaction | equation | compartment | EC | gene rule | PMID
D-Fructose 1-Phosphate D-Glyceraldehyde-3-Phosphate-Lyase | D-Fructose 1-phosphate <=> Dihydroxyacetone phosphate + D-Glyceraldehyde | cytoplasm | 4.1.2.13 | EA1_RS04560 | -
Fructose-2, 6-Bisphosphate 2-Phosphatase | beta-D-fructofuranose 2,6-bisphosphate(4-) + H2O => D-Fructose 6-phosphate + phosphate | cytoplasm | 3.1.3.46 | DQN50_RS01505 or EA1_RS01490 | -
ADP:D-fructose-6-phosphate 1-phosphotransferase | ADP + D-Fructose 6-phosphate <=> AMP + D-Fructose 1,6-bisphosphate + H+ | cytoplasm | - | EA1_RS07200 | -
Phosphomannomutase | D-Mannose 1-phosphate <=> D-Mannose 6-phosphate | cytoplasm | 5.4.2.8 | WP_003673424.1 or EA1_RS08045 | -
salicylaldehyde:NAD+ oxidoreductase | H2O + NAD+ + Salicylaldehyde <=> 2 H+ + NADH + Salicylic acid, o-Hydroxybenzoic acid | cytoplasm | - | WP_003660239.1 or EA1_RS05480 | -
xylose isomerase | D-glucose <=> D-Fructose | cytoplasm | 5.3.1.5 | EA1_RS07910 or WP_003673413.1 | -

Genes: EA1_RS07200, EA1_RS04560, DQN50_RS01505, EA1_RS01490, WP_003673424.1, EA1_RS08045, WP_003660239.1, EA1_RS05480, EA1_RS07910, WP_003673413.1

Subsystem: Fructose and mannose metabolism